AGORA2 Shigella flexneri 2a strain BS1025: CoA synthesis
Organism: Shigella flexneri 2a strain BS1025
10 reactions and 9 genes.

- apoprotein + Coenzyme A → acyl carrier protein + proton + adenosine 3,5-bismonophosphate(4-) in the cytosol. acyl-carrier protein synthase (EC 2.7.8.7), encoded by ABY54_RS17550.
- 3-methyl-2-oxobutanoate + Water + 5,10-Methylenetetrahydrofolate → 2-Dehydropantoate + 5,6,7,8-Tetrahydrofolate in the cytosol. 3-methyl-2-oxobutanoate hydroxymethyltransferase (EC 2.1.2.11), encoded by ABY54_RS00545.
- 2-Dehydropantoate + proton + Nicotinamide adenine dinucleotide phosphate - reduced ⇌ Nicotinamide adenine dinucleotide phosphate + (R)-Pantoate in the cytosol. 2 dehydropantoate 2 reductase (EC 1.1.1.169), encoded by ABY54_RS11425 or ABY54_RS07355.
- beta-alanine + ATP + (R)-Pantoate → AMP + proton + (R)-Pantothenate + Diphosphate in the cytosol. pantothenate synthase (EC 6.3.2.1), encoded by ABY54_RS00540.
- ATP + (R)-Pantothenate → D-4-Phosphopantothenate + ADP + proton in the cytosol. Pantothenate Kinase (EC 2.7.1.33), encoded by ABY54_RS03165.
- D-4-Phosphopantothenate + ATP + L-cysteine → N-((R)-4-Phosphopantothenoyl)-L-cysteine + AMP + proton + Diphosphate in the cytosol. Phosphopantothenate-Cysteine Ligase (EC 6.3.2.-, 6.3.2.5), encoded by ABY54_RS12625.
- N-((R)-4-Phosphopantothenoyl)-L-cysteine + proton → Carbon dioxide + Pantetheine 4-phosphate in the cytosol. Phosphopantothenoylcysteine Decarboxylase (EC 4.1.1.36), encoded by ABY54_RS12625 and ABY54_RS12625.
- ATP + proton + Pantetheine 4-phosphate → Dephospho-CoA + Diphosphate in the cytosol. Phosphopantetheine Adenylyltransferase (Ec 2.7.7.3), encoded by ABY54_RS12650.
- ATP + Dephospho-CoA → ADP + Coenzyme A + proton in the cytosol. Dephospho Coenzyme A Kinase (EC 2.7.1.24), encoded by ABY54_RS00385.
- D-4-Phosphopantothenate + CTP + L-cysteine → N-((R)-4-Phosphopantothenoyl)-L-cysteine + CMP + proton + Diphosphate in the cytosol. (R)-4-Phosphopantothenate:L-Cysteine Ligase Ec:6.3.2.5, encoded by ABY54_RS12625.